One subsystem of Recon205_20150128 (opencobra/cobratoolbox), a genome-scale metabolic model of Homo sapiens: 2071 reactions and 271 genes (part 1 of 15).

1. 24,25-Dihydroxyvitamin D2 transport from cytoplasm
   24R,25-Dihyoxyvitamin D2 [cytosol] → 24R,25-Dihyoxyvitamin D2 [extracellular space]

2. 24,25-Dihydroxyvitamin D3 transport from cytoplasm
   (24R)-24,25-dihydroxycalciol [cytosol] → (24R)-24,25-dihydroxycalciol [extracellular space]

3. xenobiotic transport
   2-hydroxy-4-nitrophenolate [extracellular space] ⇌ 2-hydroxy-4-nitrophenolate [cytosol]
   Evidence: PMID 12852262

4. 2-methylcitrate transport via diffusion
   2-methylcitrate(3-) [cytosol] ⇌ 2-methylcitrate(3-) [extracellular space]

5. 3,4-Dihydroxyphenylethyleneglycol transport (diffusion)
   3,4-Dihydroxyphenylethyleneglycol [cytosol] ⇌ 3,4-Dihydroxyphenylethyleneglycol [extracellular space]

6. 3,4-Dihydroxy-L-phenylalanine transport
   L-dopa [extracellular space] ⇌ L-dopa [cytosol]
   Genes: SLC16A10

7. 3-amino-isobutyrate transport
   (S)-3-aminoisobutyric acid [cytosol] → (S)-3-aminoisobutyric acid [extracellular space]

8. 3MLDA extracellular transport via diffusion
   3-Methylimidazoleacetic acid [cytosol] ⇌ 3-Methylimidazoleacetic acid [extracellular space]
   Evidence: PMID 11411609

9. xenobiotic transport
   4 hydroxy debrisoquine [extracellular space] ⇌ 4 hydroxy debrisoquine [cytosol]
   Note: unknown mechanism, related cyp P450 metabolism reactions NJ

10. 4-methylpentanal transport
   4-methylpentanal [cytosol] ⇌ 4-methylpentanal [extracellular space]
   Evidence: PMID 8428987

11. xenobiotic transport
   4 hydroxy tolbutamide [extracellular space] ⇌ 4 hydroxy tolbutamide [cytosol]
   Note: unknown mechanism, related cyp P450 metabolism reactions NJ

12. xenobiotic transport
   4-Nitrophenyl sulfate [extracellular space] ⇌ 4-Nitrophenyl sulfate [cytosol]
   Evidence: PMID 9344226
   Note: unknown mechanism, related cyp P450 metabolism reactions NJ. Biochemical, Rat

13. xenobiotic transport
   4-nitrophenolate [extracellular space] ⇌ 4-nitrophenolate [cytosol]
   Evidence: PMID 8385949, 9219629
   Note: unknown mechanism, related cyp P450 metabolism reactions NJ. Physiological, Rat

14. 4-Pyridoxal secretion
   Water [cytosol] + ATP [cytosol] + 4-pyridoxate [cytosol] → ADP [cytosol] + proton [cytosol] + hydrogenphosphate [cytosol] + 4-pyridoxate [extracellular space]
   Evidence: PMID 6380540
   Note: IT Reaction correct??? (active transport)

15. glucuronidated compound transport
   Water [cytosol] + ATP [cytosol] + 5alpha-Dihydrotestosterone glucuronide [cytosol] → ADP [cytosol] + proton [cytosol] + hydrogenphosphate [cytosol] + 5alpha-Dihydrotestosterone glucuronide [extracellular space]
   Genes: ABCC1
   Note: presumed MDR transporter NJ. Physiological

16. sulfonated testosterone transport
   5alpha-Dihydrotestosterone sulfate [cytosol] ⇌ 5alpha-Dihydrotestosterone sulfate [extracellular space]
   Note: unknown mechanism - presumed excretion of sulfonated testosterone NJ

17. 5 alpha dihydrotesterone transport
   17beta-hydroxy-5alpha-androstan-3-one [extracellular space] ⇌ 17beta-hydroxy-5alpha-androstan-3-one [cytosol]
   Evidence: PMID 12770731
   Note: specific mechanism not known, proton dependence for trans-mit transport has been suggested, however directionality and stoichiometry has not yet been elucidated. see PMID: 12770731 and others NJ

18. 5-formyltetrahydrofolate transport via anion exchange
   Water [cytosol] + 5-formyltetrahydrofolate(2-) [extracellular space] ⇌ 5-formyltetrahydrofolate(2-) [cytosol] + Water [extracellular space]
   Genes: (SLC19A1) or (SLC19A1)
   Evidence: PMID 11375437, 14770311

19. xenobiotic transport
   5 hydroxy omeprazole [extracellular space] ⇌ 5 hydroxy omeprazole [cytosol]
   Note: unknown mechanism, related cyp P450 metabolism reactions NJ

20. 5-hydroxy-L-tryptophan secretion via secretory vesicle (ATP driven)
   Water [cytosol] + ATP [cytosol] + 5-hydroxy-L-tryptophan [cytosol] → ADP [cytosol] + proton [cytosol] + hydrogenphosphate [cytosol] + 5-hydroxy-L-tryptophan [extracellular space]
   Genes: (SLC18A1) or (SLC18A2)
   Evidence: PMID 12827358, 15383652
   Note: SAB This reaction represents the ATP driven secretion of 5htrp from the cell.  It leaves out the vesicle because that is not a compartment.  ATP:H ratio is assumed as 1:3 for vacuolar ATPase and substrate:h ratio is 1:2.  This gives a 3:2 ratio for substrate:ATP

21. hydroxylated testosterone transport
   6 beta hydroxy testosterone [cytosol] ⇌ 6 beta hydroxy testosterone [extracellular space]
   Note: unknown mechanism, inactivated testosterone needs to be exported NJ

22. L-arabinitol transport via passive diffusion
   L-arabinitol [cytosol] → L-arabinitol [extracellular space]
   Evidence: PMID 15234337

23. acetaldehyde reversible transport
   acetaldehyde [extracellular space] ⇌ acetaldehyde [cytosol]

24. acetyl-coa transport
   Acetyl-CoA [cytosol] ⇌ Acetyl-CoA [Golgi apparatus]
   Genes: SLC33A1
   Evidence: PMID 12739170
   Note: transport between cytosol and Golgi/ER presumed presumed facilitated transport, but unknown co-substrates, see PMID: 12739170, Hirabayashi et al NJ

25. acetone transport via proton symport
   proton [extracellular space] + Acetone [extracellular space] ⇌ proton [cytosol] + Acetone [cytosol]
   Genes: (SLC16A1) or (SLC16A3) or (SLC16A7)
   Evidence: PMID 10510291, 11101640, 12739169, 7835905, 8476015, 9425115, 9508842, 9649795, 9786900, 9824713

26. blood group intracellular transport
   Type IIIA glycolipid [extracellular space] ⇌ Type IIIA glycolipid [cytosol]
   Note: unknown mechanism, however these blood groups need to make it to the extracellular surface of cells NJ

27. blood group intracellular transport
   Type IIIAb [extracellular space] ⇌ Type IIIAb [cytosol]
   Note: unknown mechanism, however these blood groups need to make it to the extracellular surface of cells NJ

28. acn13acngalgbside hs transport
   sialyl (1,3) sialyl (2,6) galactosylgloboside [cytosol] ⇌ sialyl (1,3) sialyl (2,6) galactosylgloboside [extracellular space]
   Evidence: PMID 8206147
   Note: unknown mechanism for transport - intracellular transport occurs, most details are unknown - see for example Varki glycobiology text or numerous reviews (PMID: 8206147) - extracellular transport is also made available since metabolites can get to outer plasma membrane NJ

29. acn23acngalgbside transport
   sialyl (2,3) sialyl (2,6) galactosylgloboside [cytosol] ⇌ sialyl (2,3) sialyl (2,6) galactosylgloboside [extracellular space]
   Evidence: PMID 8206147
   Note: unknown mechanism for transport - intracellular transport occurs, most details are unknown - see for example Varki glycobiology text or numerous reviews (PMID: 8206147) - extracellular transport is also made available since metabolites can get to outer plasma membrane NJ

30. blood group intracellular transport
   3',8'-LD1 [extracellular space] ⇌ 3',8'-LD1 [cytosol]
   Note: unknown mechanism, however these blood groups need to make it to the extracellular surface of cells NJ

31. acnacngalgbside hs transport
   disialyl galactosylgloboside [cytosol] ⇌ disialyl galactosylgloboside [extracellular space]
   Evidence: PMID 8206147
   Note: unknown mechanism for transport - intracellular transport occurs, most details are unknown - see for example Varki glycobiology text or numerous reviews (PMID: 8206147) - extracellular transport is also made available since metabolites can get to outer plasma membrane NJ

32. blood group intracellular transport
   VI3NeuAc-nLc6Cer [extracellular space] ⇌ VI3NeuAc-nLc6Cer [cytosol]
   Note: unknown mechanism, however these blood groups need to make it to the extracellular surface of cells NJ

33. adenine reversible transport, cytosol
   Adenine [extracellular space] ⇌ Adenine [cytosol]
   Genes: SLC29A2
   Evidence: PMID 12006583, 12838422

34. adenosine facilated transport in cytosol
   Adenosine [extracellular space] ⇌ Adenosine [cytosol]
   Genes: (SLC29A2) or (SLC29A1)
   Evidence: PMID 10722669, 12838422

35. adenosine transport CNT3
   proton [extracellular space] + Adenosine [extracellular space] ⇌ proton [cytosol] + Adenosine [cytosol]
   Genes: SLC28A3 or SLC29A4

36. adenosine transport (Na/Adn cotransport)
   Sodium [extracellular space] + Adenosine [extracellular space] → Sodium [cytosol] + Adenosine [cytosol]
   Genes: (SLC28A1) or (SLC28A1) or (SLC28A3) or (SLC28A2)
   Evidence: PMID 12856181

37. Adrenaline secretion via secretory vesicle (ATP driven)
   Water [cytosol] + ATP [cytosol] + Adrenaline [cytosol] → ADP [cytosol] + proton [cytosol] + hydrogenphosphate [cytosol] + Adrenaline [extracellular space]
   Genes: (SLC18A1) or (SLC18A2)
   Evidence: PMID 12827358, 15383652
   Note: SAB This reaction represents the ATP driven secretion of adrnl from the cell.  It leaves out the vesicle because that is not a compartment.  ATP:H ratio is assumed as 1:3 for vacuolar ATPase and substrate:h ratio is 1:2.  This gives a 3:2 ratio for substrate:ATP

38. xenobiotic transport
   aflatoxin B1 [extracellular space] ⇌ aflatoxin B1 [cytosol]
   Note: unknown mechanism, related cyp P450 metabolism reactions NJ

39. glucuronidated compound transport
   Water [cytosol] + ATP [cytosol] + 3alpha-hydroxy-5beta-androstan-17-one 3-glucosiduronic acid [cytosol] → ADP [cytosol] + proton [cytosol] + hydrogenphosphate [cytosol] + 3alpha-hydroxy-5beta-androstan-17-one 3-glucosiduronic acid [extracellular space]
   Genes: ABCC1
   Note: for MDR transport NJ

40. 1-alkyl 2-acylglycerol 3-phosphocholine transport, EC 4.1.1.21
   1-alkyl 2-lysoglycerol 3-phosphocholine [extracellular space] ⇌ 1-alkyl 2-lysoglycerol 3-phosphocholine [cytosol]
   Evidence: PMID 2004782, 2253271, 8106516

41. aldosterone transport
   aldosterone [cytosol] ⇌ aldosterone [extracellular space]
   Note: specific mechanism not known NJ

42. glucuronidated compound transport
   Water [cytosol] + ATP [cytosol] + androsterone 3-glucosiduronic acid [cytosol] → ADP [cytosol] + proton [cytosol] + hydrogenphosphate [cytosol] + androsterone 3-glucosiduronic acid [extracellular space]
   Genes: ABCC1
   Note: for MDR transport mechanism NJ

43. androsterone transport
   androsterone [extracellular space] ⇌ androsterone [cytosol]
   Evidence: PMID 12770731
   Note: specific mechanism not known, proton dependence for trans-mit transport has been suggested, however directionality and stoichiometry has not yet been elucidated. see PMID: 12770731 and others NJ

44. xenobiotic transport
   antipyrine [extracellular space] ⇌ antipyrine [cytosol]
   Note: unknown mechanism, related cyp P450 metabolism reactions NJ

45. xenobiotic transport
   alpha-pinene oxide [extracellular space] ⇌ alpha-pinene oxide [cytosol]
   Note: unknown mechanism, xenobiotic transport (original and metabolized) NJ

46. xenobiotic transport
   (+)-alpha-pinene [extracellular space] ⇌ (+)-alpha-pinene [cytosol]
   Note: unknown mechanism, xenobiotic transport (original and metabolized) NJ

47. hydroxyprogesterone transport
   (20S)-20-hydroxypregn-4-en-3-one [extracellular space] ⇌ (20S)-20-hydroxypregn-4-en-3-one [cytosol]
   Note: unknown mechanism NJ

48. Aquacob(III)alamin uptake
   Aquacob(III)alamin [extracellular space] → Aquacob(III)alamin [cytosol]
   Evidence: PMID 14633777
   Note: IT Cobalamin is normally bound to a transcobalami (I-III). Uptake is normally via endocytoces (via lysosome). It is thought that the accobal is release from lysosome in unbounded form but references  are contradictory.

49. L-arabinoase extracellular transport
   L-arabinose [extracellular space] ⇌ L-arabinose [cytosol]
   Evidence: PMID 12359133, 15234337, 2167807

50. L-ascorbate transport via facilitated diffusion
   L-ascorbate [extracellular space] ⇌ L-ascorbate [cytosol]
   Evidence: PMID 15705056, 3715892

51. L-ascorbate transport via proton symport
   Sodium [extracellular space] + L-ascorbate [extracellular space] ⇌ Sodium [cytosol] + L-ascorbate [cytosol]
   Genes: (SLC23A2) or (SLC23A1) or (SLC23A2) or (SLC23A1)
   Evidence: PMID 10471399, 10556483, 10556521, 10631088, 15705056

52. alpha-tocotrienol (Vit. E) transport
   alpha-tocotrienol [extracellular space] → alpha-tocotrienol [cytosol]

53. beta-Tocopherol (Vit. E) transport
   beta-tocopherol [extracellular space] → beta-tocopherol [cytosol]

54. benzoate transport (diffusion)
   benzoate [extracellular space] ⇌ benzoate [cytosol]

55. beta-carotene transport via diffusion
   beta-carotene [extracellular space] ⇌ beta-carotene [cytosol]
   Evidence: PMID 1503811

56. xenobiotic transport
   (-)-trans-carveol [extracellular space] ⇌ (-)-trans-carveol [cytosol]
   Note: unknown mechanism, xenobiotic transport (original and metabolized) NJ

57. Calcitroic acid transport from cytosol
   Calcitroic acid (D3) [cytosol] → Calcitroic acid (D3) [extracellular space]

58. Cys-Gly transport in via proton symport
   2 proton [extracellular space] + L-cysteinylglycine [extracellular space] → 2 proton [cytosol] + L-cysteinylglycine [cytosol]
   Genes: SLC15A2
   Evidence: PMID 12905028

59. choline, sodium cotransport
   Sodium [extracellular space] + Choline [extracellular space] ⇌ Sodium [cytosol] + Choline [cytosol]
   Genes: SLC5A7
   Evidence: PMID 11027560, 11068039, 12675135

60. Choline uniport
   Choline [extracellular space] ⇌ Choline [cytosol]
   Genes: (SLC22A2) or (SLC22A5) or (SLC22A2)
   Evidence: PMID 12883891
   Note: SAB electrogenic, Na indepdendent & rev

61. citrate transport via sodium symport
   2 Sodium [extracellular space] + Citrate [extracellular space] ⇌ 2 Sodium [cytosol] + Citrate [cytosol]
   Genes: SLC13A2
   Evidence: PMID 8946005, 8967342

62. Active transport
   proton [extracellular space] + Citrate [extracellular space] ⇌ proton [cytosol] + Citrate [cytosol]
   Evidence: PMID 10049700, 10574970, 11389679, 11557028, 11564694, 12824232, 12930836, 14574404, 16288981, 911815

63. citrate transport via sodium symport
   4 Sodium [extracellular space] + Citrate [extracellular space] ⇌ 4 Sodium [cytosol] + Citrate [cytosol]
   Genes: SLC13A5
   Evidence: PMID 12177002, 12445824

64. fatty acid transport via diffusion
   clupanodonic acid [extracellular space] ⇌ clupanodonic acid [cytosol]
   Evidence: PMID 11788354, 12864740

65. CO2 transporter via diffusion
   carbon dioxide [extracellular space] ⇌ carbon dioxide [cytosol]
   Note: tv renamed from CO2TPr to CO2t NCD

66. CO transporter via diffusion
   carbon monoxide [cytosol] ⇌ carbon monoxide [extracellular space]

67. xenobiotic transport
   Coumarin; 2H-1-Benzopyran-2-one [extracellular space] ⇌ Coumarin; 2H-1-Benzopyran-2-one [cytosol]
   Note: unknown mechanism, related cyp P450 metabolism reactions NJ

68. crmp hs transport
   ceramide 1-phosphate(2-) [cytosol] ⇌ ceramide 1-phosphate(2-) [extracellular space]
   Evidence: PMID 15585321
   Note: unknown mechanism for transport, may be vesicular/caveolar/other ... intracellular transport and extracellular export mechanisms must exist - see for example: PMID: 15585321 NJ

69. cortisol transport
   cortisol [extracellular space] ⇌ cortisol [cytosol]

70. corticosterone  transport
   corticosterone [extracellular space] ⇌ corticosterone [cytosol]

71. cytosine transport via facilated diffusion
   cytosine [extracellular space] ⇌ cytosine [cytosol]
   Genes: SLC29A2
   Evidence: PMID 12006583, 12838422

72. chondroitin sulfate A transport, golgi to extracellular
   chondroitin sulfate A (GalNAc4S-GlcA) proteoglycan [Golgi apparatus] → chondroitin sulfate A (GalNAc4S-GlcA) proteoglycan [extracellular space]

73. chondroitin sulfate B transport, golgi to extracellular
   chondroitin sulfate B / dermatan sulfate (IdoA2S-GalNAc4S) proteoglycan [Golgi apparatus] → chondroitin sulfate B / dermatan sulfate (IdoA2S-GalNAc4S) proteoglycan [extracellular space]

74. chondroitin sulfate C transport, golgi to extracellular
   chondroitin sulfate C (GalNAc6S-GlcA) proteoglycan [Golgi apparatus] → chondroitin sulfate C (GalNAc6S-GlcA) proteoglycan [extracellular space]

75. chondroitin sulfate D transport, golgi to extracellular
   chondroitin sulfate D (GlcNAc6S-GlcA2S) proteoglycan [Golgi apparatus] → chondroitin sulfate D (GlcNAc6S-GlcA2S) proteoglycan [extracellular space]

76. chondroitin sulfate E transport, golgi to extracellular
   chondroitin sulfate E (GalNAc4,6diS-GlcA) proteoglycan [Golgi apparatus] → chondroitin sulfate E (GalNAc4,6diS-GlcA) proteoglycan [extracellular space]

77. Cyanide transport via diffusion (extracellular to cytosol)
   hydrogen cyanide [extracellular space] ⇌ hydrogen cyanide [cytosol]
   Note: assumed to be readily diffusible  MM

78. cytidine facilated transport in cytosol
   Cytidine [extracellular space] ⇌ Cytidine [cytosol]
   Genes: (SLC29A2) or (SLC29A1)
   Evidence: PMID 10722669, 12838422

79. cytidine transport in via proton symport, reversible
   proton [extracellular space] + Cytidine [extracellular space] ⇌ proton [cytosol] + Cytidine [cytosol]
   Genes: SLC28A3

80. cytidine transport in via sodium symport
   Sodium [extracellular space] + Cytidine [extracellular space] → Sodium [cytosol] + Cytidine [cytosol]
   Genes: (SLC28A1) or (SLC28A1) or (SLC28A3)
   Evidence: PMID 12856181

81. D-3-amino-isobutyrate transport
   D-3-Amino-isobutanoate [cytosol] → D-3-Amino-isobutanoate [extracellular space]

82. deoxyadenosine transport via diffusion
   2-deoxyadenosine [extracellular space] ⇌ 2-deoxyadenosine [cytosol]
   Genes: SLC29A2
   Evidence: PMID 10899995

83. diacylglycerol transport, EC 2.7.1.107
   diglyceride [extracellular space] ⇌ diglyceride [cytosol]

84. fatty acid transport via diffusion
   docosa-4,7,10,13,16-pentaenoic acid [extracellular space] ⇌ docosa-4,7,10,13,16-pentaenoic acid [cytosol]
   Evidence: PMID 11788354, 12864740

85. deoxycytidine transport via diffusion
   Deoxycytidine [extracellular space] ⇌ Deoxycytidine [cytosol]
   Genes: SLC29A2
   Evidence: PMID 10899995

86. debrisoquine uniport
   Debrisoquine c [extracellular space] ⇌ Debrisoquine c [cytosol]
   Genes: (SLC22A2) or (SLC22A2)
   Evidence: PMID 12827517, 12883891, 9187257
   Note: electrogenic, Na indepdendent & rev NJ

87. deoyguanosine transport via diffusion
   Deoxyguanosine [extracellular space] ⇌ Deoxyguanosine [cytosol]
   Genes: SLC29A2
   Evidence: PMID 10899995

88. dehydroascorbate transport (uniport)
   dehydroascorbide(1-) [extracellular space] ⇌ dehydroascorbide(1-) [cytosol]
   Genes: (SLC2A3) or (SLC2A1) or (SLC2A4)
   Evidence: PMID 10421229, 12750891, 15705056, 2656669, 3170580, 8504756, 9230074

89. dheas intracellular transport
   3beta-hydroxyandrost-5-en-17-one 3-sulfate(1-) [endoplasmic reticulum] ⇌ 3beta-hydroxyandrost-5-en-17-one 3-sulfate(1-) [cytosol]
   Note: specific mechanism not known NJ

90. dehydroepiandrosterone sulfate transport via bicarbonate countertransport
   Bicarbonate [cytosol] + 3beta-hydroxyandrost-5-en-17-one 3-sulfate(1-) [extracellular space] ⇌ Bicarbonate [extracellular space] + 3beta-hydroxyandrost-5-en-17-one 3-sulfate(1-) [cytosol]
   Genes: (SLCO2B1) or (SLCO1A2) or (SLCO1B3) or (SLCO1B1)
   Evidence: PMID 12507753, 9007731, 9334206

91. Organic anion transporter 5 Utilized transport
   3beta-hydroxyandrost-5-en-17-one 3-sulfate(1-) [extracellular space] ⇌ 3beta-hydroxyandrost-5-en-17-one 3-sulfate(1-) [cytosol]
   Genes: SLC22A10
   Evidence: PMID 11023036, 12739169, 12856180, 12883891, 1554704, 18021224, 4553030, 793184, 8725559, 8781017

92. DHEA transport by ABCA11
   Water [cytosol] + ATP [cytosol] + 3beta-hydroxyandrost-5-en-17-one 3-sulfate(1-) [cytosol] → ADP [cytosol] + proton [cytosol] + hydrogenphosphate [cytosol] + 3beta-hydroxyandrost-5-en-17-one 3-sulfate(1-) [extracellular space]
   Genes: ABCC11

93. Resistance-Nodulation-Cell Division (RND) TCDB:2.A.60.1.5
   Bicarbonate [cytosol] + 3beta-hydroxyandrost-5-en-17-one 3-sulfate(1-) [extracellular space] + glutathionyl-leuc4 [cytosol] → Bicarbonate [extracellular space] + 3beta-hydroxyandrost-5-en-17-one 3-sulfate(1-) [cytosol] + glutathionyl-leuc4 [extracellular space]
   Genes: SLCO1B1
   Evidence: PMID 11076396, 14579113 Closed in the default model.

94. Resistance-Nodulation-Cell Division (RND) TCDB:2.A.60.1.14
   Bicarbonate [extracellular space] + histamium [cytosol] + glutathionyl-leuc4 [extracellular space] → Bicarbonate [cytosol] + histamium [extracellular space] + glutathionyl-leuc4 [cytosol]
   Genes: SLCO1A2
   Evidence: PMID 14579113 Closed in the default model.

95. ATP-binding Cassette (ABC) TCDB:3.A.1.208.15
   Water [cytosol] + ATP [cytosol] + glutathionyl-leuc4 [cytosol] → ADP [cytosol] + 2 proton [cytosol] + hydrogenphosphate [cytosol] + glutathionyl-leuc4 [extracellular space]
   Genes: ABCC5
   Evidence: PMID 16858612 Closed in the default model.

96. Resistance-Nodulation-Cell Division (RND) TCDB:2.A.60.1.14
   Bicarbonate [extracellular space] + Norepinephrine [cytosol] + glutathionyl-leuc4 [extracellular space] → Bicarbonate [cytosol] + Norepinephrine [extracellular space] + glutathionyl-leuc4 [cytosol]
   Genes: SLCO1A2
   Evidence: PMID 14579113 Closed in the default model.

97. Resistance-Nodulation-Cell Division (RND) TCDB:2.A.60.1.14
   Bicarbonate [cytosol] + Cholate [extracellular space] + glutathionyl-leuc4 [cytosol] → Bicarbonate [extracellular space] + Cholate [cytosol] + glutathionyl-leuc4 [extracellular space]
   Genes: SLCO1A2
   Evidence: PMID 11076394, 11076396, 14579113 Closed in the default model.

98. Resistance-Nodulation-Cell Division (RND) TCDB:2.A.60.1.14
   Bicarbonate [extracellular space] + serotonin(1+) [cytosol] + glutathionyl-leuc4 [extracellular space] → Bicarbonate [cytosol] + serotonin(1+) [extracellular space] + glutathionyl-leuc4 [cytosol]
   Genes: SLCO1A2
   Evidence: PMID 14579113 Closed in the default model.

99. Resistance-Nodulation-Cell Division (RND) TCDB:2.A.60.1.14
   Bicarbonate [cytosol] + glycocholate [extracellular space] + glutathionyl-leuc4 [cytosol] → Bicarbonate [extracellular space] + glycocholate [cytosol] + glutathionyl-leuc4 [extracellular space]
   Genes: SLCO1A2
   Evidence: PMID 11076394, 11076396, 14579113 Closed in the default model.

100. Resistance-Nodulation-Cell Division (RND) TCDB:2.A.60.1.14
   Bicarbonate [extracellular space] + acetylcholine [cytosol] + glutathionyl-leuc4 [extracellular space] → Bicarbonate [cytosol] + acetylcholine [extracellular space] + glutathionyl-leuc4 [cytosol]
   Genes: SLCO1A2
   Evidence: PMID 14579113 Closed in the default model.

101. Resistance-Nodulation-Cell Division (RND) TCDB:2.A.60.1.14
   Bicarbonate [cytosol] + chenodeoxycholate [extracellular space] + glutathionyl-leuc4 [cytosol] → Bicarbonate [extracellular space] + chenodeoxycholate [cytosol] + glutathionyl-leuc4 [extracellular space]
   Genes: SLCO1A2
   Evidence: PMID 11076394, 11076396, 14579113 Closed in the default model.

102. ATP-binding Cassette (ABC) TCDB:3.A.1.208.2
   Water [cytosol] + ATP [cytosol] + chenodeoxycholate [cytosol] → ADP [cytosol] + proton [cytosol] + hydrogenphosphate [cytosol] + chenodeoxycholate [extracellular space]
   Genes: ABCC2
   Evidence: PMID 14716480, 15209530, 15297262

103. Glycoside-Pentoside-Hexuronide (GPH):Cation Symporter TCDB:2.A.28.1.1
   2 Sodium [extracellular space] + chenodeoxycholate [extracellular space] → 2 Sodium [cytosol] + chenodeoxycholate [cytosol]
   Genes: SLC10A1
   Evidence: PMID 11076396, 11819755, 17404808, 6384004

104. Resistance-Nodulation-Cell Division (RND) TCDB:2.A.60.1.14
   Bicarbonate [cytosol] + chenodeoxycholate [extracellular space] + S-glutathionyl-2-4-dinitrobenzene [cytosol] → Bicarbonate [extracellular space] + chenodeoxycholate [cytosol] + S-glutathionyl-2-4-dinitrobenzene [extracellular space]
   Genes: SLCO1A2
   Evidence: PMID 11076394, 11076396, 14579113 Closed in the default model.

105. Resistance-Nodulation-Cell Division (RND) TCDB:2.A.60.1.14
   Bicarbonate [extracellular space] + histamium [cytosol] + S-glutathionyl-2-4-dinitrobenzene [extracellular space] → Bicarbonate [cytosol] + histamium [extracellular space] + S-glutathionyl-2-4-dinitrobenzene [cytosol]
   Genes: SLCO1A2
   Evidence: PMID 14579113 Closed in the default model.

106. ATP-binding Cassette (ABC) TCDB:3.A.1.208.15
   Water [cytosol] + ATP [cytosol] + S-glutathionyl-2-4-dinitrobenzene [cytosol] → ADP [cytosol] + 2 proton [cytosol] + hydrogenphosphate [cytosol] + S-glutathionyl-2-4-dinitrobenzene [extracellular space]
   Genes: ABCC5
   Evidence: PMID 16858612 Closed in the default model.

107. Resistance-Nodulation-Cell Division (RND) TCDB:2.A.60.1.14
   Bicarbonate [extracellular space] + Norepinephrine [cytosol] + S-glutathionyl-2-4-dinitrobenzene [extracellular space] → Bicarbonate [cytosol] + Norepinephrine [extracellular space] + S-glutathionyl-2-4-dinitrobenzene [cytosol]
   Genes: SLCO1A2
   Evidence: PMID 14579113 Closed in the default model.

108. Resistance-Nodulation-Cell Division (RND) TCDB:2.A.60.1.14
   Bicarbonate [cytosol] + Cholate [extracellular space] + S-glutathionyl-2-4-dinitrobenzene [cytosol] → Bicarbonate [extracellular space] + Cholate [cytosol] + S-glutathionyl-2-4-dinitrobenzene [extracellular space]
   Genes: SLCO1A2
   Evidence: PMID 11076394, 11076396, 14579113 Closed in the default model.

109. Resistance-Nodulation-Cell Division (RND) TCDB:2.A.60.1.14
   Bicarbonate [extracellular space] + serotonin(1+) [cytosol] + S-glutathionyl-2-4-dinitrobenzene [extracellular space] → Bicarbonate [cytosol] + serotonin(1+) [extracellular space] + S-glutathionyl-2-4-dinitrobenzene [cytosol]
   Genes: SLCO1A2
   Evidence: PMID 14579113 Closed in the default model.

110. Resistance-Nodulation-Cell Division (RND) TCDB:2.A.60.1.14
   Bicarbonate [cytosol] + glycocholate [extracellular space] + S-glutathionyl-2-4-dinitrobenzene [cytosol] → Bicarbonate [extracellular space] + glycocholate [cytosol] + S-glutathionyl-2-4-dinitrobenzene [extracellular space]
   Genes: SLCO1A2
   Evidence: PMID 11076394, 11076396, 14579113 Closed in the default model.

111. Resistance-Nodulation-Cell Division (RND) TCDB:2.A.60.1.14
   Bicarbonate [extracellular space] + acetylcholine [cytosol] + S-glutathionyl-2-4-dinitrobenzene [extracellular space] → Bicarbonate [cytosol] + acetylcholine [extracellular space] + S-glutathionyl-2-4-dinitrobenzene [cytosol]
   Genes: SLCO1A2
   Evidence: PMID 14579113 Closed in the default model.

112. Resistance-Nodulation-Cell Division (RND) TCDB:2.A.60.1.14
   Bicarbonate [cytosol] + taurocholate [extracellular space] + S-glutathionyl-2-4-dinitrobenzene [cytosol] → Bicarbonate [extracellular space] + taurocholate [cytosol] + S-glutathionyl-2-4-dinitrobenzene [extracellular space]
   Genes: SLCO1A2
   Evidence: PMID 11076394, 11076396, 14579113 Closed in the default model.

113. Resistance-Nodulation-Cell Division (RND) TCDB:2.A.60.1.14
   Bicarbonate [extracellular space] + dopaminium(1+) [cytosol] + S-glutathionyl-2-4-dinitrobenzene [extracellular space] → Bicarbonate [cytosol] + dopaminium(1+) [extracellular space] + S-glutathionyl-2-4-dinitrobenzene [cytosol]
   Genes: SLCO1A2
   Evidence: PMID 14579113 Closed in the default model.

114. Resistance-Nodulation-Cell Division (RND) TCDB:2.A.60.1.14
   Bicarbonate [cytosol] + taurochenodeoxycholate [extracellular space] + S-glutathionyl-2-4-dinitrobenzene [cytosol] → Bicarbonate [extracellular space] + taurochenodeoxycholate [cytosol] + S-glutathionyl-2-4-dinitrobenzene [extracellular space]
   Genes: SLCO1A2
   Evidence: PMID 11076394, 11076396, 14579113 Closed in the default model.

115. bicarbonate transport (Na/HCO3 1:2 cotransport)
   2 Bicarbonate [extracellular space] + Sodium [extracellular space] ⇌ 2 Bicarbonate [cytosol] + Sodium [cytosol]
   Genes: (SLC4A5) or (SLC4A4) or (SLC4A5) or (SLC4A5) or (SLC4A5)

116. bilirubin beta-diglucuronide transport via bicarbonate countertransport
   Bicarbonate [cytosol] + bis(beta-glucosyluronate)bilirubin [extracellular space] ⇌ Bicarbonate [extracellular space] + bis(beta-glucosyluronate)bilirubin [cytosol]
   Genes: SLCO1B1
   Evidence: PMID 10358072, 12507753, 9334206

117. bilirubin beta-diglucuronide transport MDR
   Water [cytosol] + ATP [cytosol] + bis(beta-glucosyluronate)bilirubin [cytosol] → ADP [cytosol] + proton [cytosol] + hydrogenphosphate [cytosol] + bis(beta-glucosyluronate)bilirubin [extracellular space]
   Genes: (ABCC1) or (ABCC2) or (ABCC3)

118. Resistance-Nodulation-Cell Division (RND) TCDB:2.A.60.1.5
   Bicarbonate [cytosol] + bis(beta-glucosyluronate)bilirubin [extracellular space] + Reduced glutathione [cytosol] ⇌ Bicarbonate [extracellular space] + bis(beta-glucosyluronate)bilirubin [cytosol] + Reduced glutathione [extracellular space]
   Genes: SLCO1B1
   Evidence: PMID 11076394, 11076396, 14579113

119. Organic anion transporter 5 Utilized transport
   bis(beta-glucosyluronate)bilirubin [extracellular space] ⇌ bis(beta-glucosyluronate)bilirubin [cytosol]
   Genes: SLC22A10
   Evidence: PMID 11023036, 12739169, 12856180, 12883891, 1554704, 18021224, 4553030, 793184, 8725559, 8781017

120. Resistance-Nodulation-Cell Division (RND) TCDB:2.A.60.1.14
   Bicarbonate [cytosol] + Cholate [extracellular space] + Reduced glutathione [cytosol] ⇌ Bicarbonate [extracellular space] + Cholate [cytosol] + Reduced glutathione [extracellular space]
   Genes: SLCO1A2
   Evidence: PMID 11076394, 11076396, 14579113

121. cholate transport via bicarbonate countertransport
   Bicarbonate [cytosol] + Cholate [extracellular space] ⇌ Bicarbonate [extracellular space] + Cholate [cytosol]
   Genes: (SLCO1A2) or (SLCO1B1)
   Evidence: PMID 12507753, 9007731, 9334206

122. ABC bile acid transporter
   Water [cytosol] + ATP [cytosol] + Cholate [cytosol] → ADP [cytosol] + proton [cytosol] + hydrogenphosphate [cytosol] + Cholate [extracellular space]
   Genes: (ABCC3) or (ABCB11) or (ABCC3) or (ABCC3)
   Evidence: PMID 9738950, 9806540, 9813153
   Note: for bile acid secretion into bile NJ

123. cholate transport via sodium cotransport
   2 Sodium [extracellular space] + Cholate [extracellular space] → 2 Sodium [cytosol] + Cholate [cytosol]
   Genes: (SLC10A1) or (SLC10A2)
   Evidence: PMID 12851823, 7592981, 8132774, 9109432
   Note: electrogenic uptake NJ

124. Resistance-Nodulation-Cell Division (RND) TCDB:2.A.60.1.14
   Bicarbonate [cytosol] + Cholate [extracellular space] + S-glutathionyl-ethacrynic-acid [cytosol] → Bicarbonate [extracellular space] + Cholate [cytosol] + S-glutathionyl-ethacrynic-acid [extracellular space]
   Genes: SLCO1A2
   Evidence: PMID 11076394, 11076396, 14579113 Closed in the default model.

125. Resistance-Nodulation-Cell Division (RND) TCDB:2.A.60.1.14
   Bicarbonate [extracellular space] + histamium [cytosol] + S-glutathionyl-ethacrynic-acid [extracellular space] → Bicarbonate [cytosol] + histamium [extracellular space] + S-glutathionyl-ethacrynic-acid [cytosol]
   Genes: SLCO1A2
   Evidence: PMID 14579113 Closed in the default model.

126. ATP-binding Cassette (ABC) TCDB:3.A.1.208.15
   Water [cytosol] + ATP [cytosol] + S-glutathionyl-ethacrynic-acid [cytosol] → ADP [cytosol] + 2 proton [cytosol] + hydrogenphosphate [cytosol] + S-glutathionyl-ethacrynic-acid [extracellular space]
   Genes: ABCC5
   Evidence: PMID 16858612 Closed in the default model.

127. Resistance-Nodulation-Cell Division (RND) TCDB:2.A.60.1.14
   Bicarbonate [extracellular space] + Norepinephrine [cytosol] + S-glutathionyl-ethacrynic-acid [extracellular space] → Bicarbonate [cytosol] + Norepinephrine [extracellular space] + S-glutathionyl-ethacrynic-acid [cytosol]
   Genes: SLCO1A2
   Evidence: PMID 14579113 Closed in the default model.

128. Resistance-Nodulation-Cell Division (RND) TCDB:2.A.60.1.14
   Bicarbonate [cytosol] + glycocholate [extracellular space] + S-glutathionyl-ethacrynic-acid [cytosol] → Bicarbonate [extracellular space] + glycocholate [cytosol] + S-glutathionyl-ethacrynic-acid [extracellular space]
   Genes: SLCO1A2
   Evidence: PMID 11076394, 11076396, 14579113 Closed in the default model.

129. Resistance-Nodulation-Cell Division (RND) TCDB:2.A.60.1.14
   Bicarbonate [extracellular space] + serotonin(1+) [cytosol] + S-glutathionyl-ethacrynic-acid [extracellular space] → Bicarbonate [cytosol] + serotonin(1+) [extracellular space] + S-glutathionyl-ethacrynic-acid [cytosol]
   Genes: SLCO1A2
   Evidence: PMID 14579113 Closed in the default model.

130. Resistance-Nodulation-Cell Division (RND) TCDB:2.A.60.1.14
   Bicarbonate [cytosol] + chenodeoxycholate [extracellular space] + S-glutathionyl-ethacrynic-acid [cytosol] → Bicarbonate [extracellular space] + chenodeoxycholate [cytosol] + S-glutathionyl-ethacrynic-acid [extracellular space]
   Genes: SLCO1A2
   Evidence: PMID 11076394, 11076396, 14579113 Closed in the default model.

131. Resistance-Nodulation-Cell Division (RND) TCDB:2.A.60.1.14
   Bicarbonate [extracellular space] + acetylcholine [cytosol] + S-glutathionyl-ethacrynic-acid [extracellular space] → Bicarbonate [cytosol] + acetylcholine [extracellular space] + S-glutathionyl-ethacrynic-acid [cytosol]
   Genes: SLCO1A2
   Evidence: PMID 14579113 Closed in the default model.

132. Resistance-Nodulation-Cell Division (RND) TCDB:2.A.60.1.14
   Bicarbonate [cytosol] + taurocholate [extracellular space] + S-glutathionyl-ethacrynic-acid [cytosol] → Bicarbonate [extracellular space] + taurocholate [cytosol] + S-glutathionyl-ethacrynic-acid [extracellular space]
   Genes: SLCO1A2
   Evidence: PMID 11076394, 11076396, 14579113 Closed in the default model.

133. Resistance-Nodulation-Cell Division (RND) TCDB:2.A.60.1.14
   Bicarbonate [extracellular space] + dopaminium(1+) [cytosol] + S-glutathionyl-ethacrynic-acid [extracellular space] → Bicarbonate [cytosol] + dopaminium(1+) [extracellular space] + S-glutathionyl-ethacrynic-acid [cytosol]
   Genes: SLCO1A2
   Evidence: PMID 14579113 Closed in the default model.

134. Resistance-Nodulation-Cell Division (RND) TCDB:2.A.60.1.14
   Bicarbonate [cytosol] + taurochenodeoxycholate [extracellular space] + S-glutathionyl-ethacrynic-acid [cytosol] → Bicarbonate [extracellular space] + taurochenodeoxycholate [cytosol] + S-glutathionyl-ethacrynic-acid [extracellular space]
   Genes: SLCO1A2
   Evidence: PMID 11076394, 11076396, 14579113 Closed in the default model.

135. bilirubin monoglucuronide transport via bicarbonate countertransport
   Bicarbonate [cytosol] + mono(glucosyluronic acid)bilirubin(2-) [extracellular space] ⇌ Bicarbonate [extracellular space] + mono(glucosyluronic acid)bilirubin(2-) [cytosol]
   Genes: (SLCO1B1) or (SLCO1B3)
   Evidence: PMID 10358072, 12507753, 9334206

136. bilirubin monoglucuronide transport MDR
   Water [cytosol] + ATP [cytosol] + mono(glucosyluronic acid)bilirubin(2-) [cytosol] → ADP [cytosol] + proton [cytosol] + hydrogenphosphate [cytosol] + mono(glucosyluronic acid)bilirubin(2-) [extracellular space]
   Genes: ABCC1

137. Resistance-Nodulation-Cell Division (RND) TCDB:2.A.60.1.5
   Bicarbonate [cytosol] + mono(glucosyluronic acid)bilirubin(2-) [extracellular space] + Reduced glutathione [cytosol] ⇌ Bicarbonate [extracellular space] + mono(glucosyluronic acid)bilirubin(2-) [cytosol] + Reduced glutathione [extracellular space]
   Genes: SLCO1B1
   Evidence: PMID 11076394, 11076396, 14579113

138. Organic anion transporter 5 Utilized transport
   mono(glucosyluronic acid)bilirubin(2-) [extracellular space] ⇌ mono(glucosyluronic acid)bilirubin(2-) [cytosol]
   Genes: SLC22A10
   Evidence: PMID 11023036, 12739169, 12856180, 12883891, 1554704, 18021224, 4553030, 793184, 8725559, 8781017

139. Resistance-Nodulation-Cell Division (RND) TCDB:2.A.60.1.14
   Bicarbonate [cytosol] + Reduced glutathione [cytosol] + glycocholate [extracellular space] ⇌ Bicarbonate [extracellular space] + Reduced glutathione [extracellular space] + glycocholate [cytosol]
   Genes: SLCO1A2
   Evidence: PMID 11076394, 11076396, 14579113

140. glycocholate transport via bicarbonate countertransport
   Bicarbonate [cytosol] + glycocholate [extracellular space] ⇌ Bicarbonate [extracellular space] + glycocholate [cytosol]
   Genes: (SLCO1A2) or (SLCO1B3) or (SLCO1B1)
   Evidence: PMID 12507753, 9007731, 9334206

141. bile acid intracellular transport
   glycocholate [extracellular space] ⇌ glycocholate [cytosol]
   Note: unknown mechanism, however bile acids need to be secreted out of the cell NJ

142. ABC bile acid transporter
   Water [cytosol] + ATP [cytosol] + glycocholate [cytosol] → ADP [cytosol] + proton [cytosol] + hydrogenphosphate [cytosol] + glycocholate [extracellular space]
   Genes: ABCC3 or ABCB11 or ABCC3 or ABCC3 or ABCC11

143. glycocholate transport via sodium cotransport
   2 Sodium [extracellular space] + glycocholate [extracellular space] → 2 Sodium [cytosol] + glycocholate [cytosol]
   Genes: (SLC10A1) or (SLC10A2)
   Evidence: PMID 12851823, 7592981, 8132774, 9109432
   Note: electrogenic uptake NJ

144. Na(+)/bile acid cotransporter Active transport
   glycocholate [extracellular space] + Lepidimoide [extracellular space] → glycocholate [cytosol] + Lepidimoide [cytosol]
   Genes: SLC10A1
   Evidence: PMID 15975683 Closed in the default model.

145. Glycoside-Pentoside-Hexuronide (GPH):Cation Symporter TCDB:2.A.28.1.1
   Sodium [extracellular space] + glycocholate [extracellular space] → Sodium [cytosol] + glycocholate [cytosol]
   Genes: SLC10A1
   Evidence: PMID 15297262

146. bilirubin transport via bicarbonate countertransport
   Bicarbonate [cytosol] + bilirubin(2-) [extracellular space] ⇌ Bicarbonate [extracellular space] + bilirubin(2-) [cytosol]
   Genes: SLCO1B1
   Evidence: PMID 10358072, 12507753, 9334206

Subsystem: Transport, extracellular